Pathway: Purine metabolism - Stutzerimonas stutzeri 28a24
KEGG pathway pstt00230
Organism: Stutzerimonas stutzeri 28a24 (Prokaryotes > Bacteria > other Gammaproteobacteria > Stutzerimonas)
Derived from the reference map by orthology, which does not show that the pathway is active here.
Only part of this genome's gene assignments is listed here.
Class: Metabolism > Nucleotide metabolism

## De novo purine biosynthesis, PRPP + glutamine => IMP (module M00048, complete in this genome)
(1) 5-Phospho-alpha-D-ribose 1-diphosphate + L-Glutamine => 5-Phosphoribosylamine. 5-Phosphoribosylamine + Diphosphate + L-Glutamate <=> L-Glutamine + 5-Phospho-alpha-D-ribose 1-diphosphate + H2O (R01072, EC 2.4.2.14). Catalysed by amidophosphoribosyltransferase: CH92_13360.
(2) 5-Phosphoribosylamine => 5'-Phosphoribosylglycinamide. ATP + 5-Phosphoribosylamine + Glycine <=> ADP + Orthophosphate + 5'-Phosphoribosylglycinamide (R04144, EC 6.3.4.13). Catalysed by phosphoribosylamine---glycine ligase: CH92_16800.
(3) 5'-Phosphoribosylglycinamide => 5'-Phosphoribosyl-N-formylglycinamide. 10-Formyltetrahydrofolate + 5'-Phosphoribosylglycinamide <=> Tetrahydrofolate + 5'-Phosphoribosyl-N-formylglycinamide (R04325, EC 2.1.2.2). Catalysed by phosphoribosylglycinamide formyltransferase 1: CH92_07030. Alternatively: Formate + ATP + 5'-Phosphoribosylglycinamide <=> ADP + Orthophosphate + 5'-Phosphoribosyl-N-formylglycinamide (R06974, EC 6.3.1.21). Catalysed by phosphoribosylglycinamide formyltransferase 2: purT (CH92_05285).
(4) 5'-Phosphoribosyl-N-formylglycinamide => 2-(Formamido)-N1-(5'-phosphoribosyl)acetamidine. ATP + 5'-Phosphoribosyl-N-formylglycinamide + L-Glutamine + H2O <=> ADP + Orthophosphate + 2-(Formamido)-N1-(5'-phosphoribosyl)acetamidine + L-Glutamate (R04463, EC 6.3.5.3). Catalysed by phosphoribosylformylglycinamidine synthase: CH92_05240.
(5) 2-(Formamido)-N1-(5'-phosphoribosyl)acetamidine => Aminoimidazole ribotide. ATP + 2-(Formamido)-N1-(5'-phosphoribosyl)acetamidine <=> ADP + Orthophosphate + Aminoimidazole ribotide (R04208, EC 6.3.3.1). Catalysed by phosphoribosylformylglycinamidine cyclo-ligase: CH92_07035.
(6) Aminoimidazole ribotide => 5-Carboxyamino-1-(5-phospho-D-ribosyl)imidazole. ATP + Aminoimidazole ribotide + HCO3- <=> ADP + Orthophosphate + 5-Carboxyamino-1-(5-phospho-D-ribosyl)imidazole (R07404, EC 6.3.4.18). Catalysed by 5-(carboxyamino)imidazole ribonucleotide synthase: CH92_20525.
(7) 5-Carboxyamino-1-(5-phospho-D-ribosyl)imidazole <=> 1-(5-Phospho-D-ribosyl)-5-amino-4-imidazolecarboxylate (R07405, EC 5.4.99.18). Catalysed by 5-(carboxyamino)imidazole ribonucleotide mutase: CH92_20530.
(8) 1-(5-Phospho-D-ribosyl)-5-amino-4-imidazolecarboxylate <=> 1-(5'-Phosphoribosyl)-5-amino-4-(N-succinocarboxamide)-imidazole. ATP + 1-(5-Phospho-D-ribosyl)-5-amino-4-imidazolecarboxylate + L-Aspartate <=> ADP + Orthophosphate + 1-(5'-Phosphoribosyl)-5-amino-4-(N-succinocarboxamide)-imidazole (R04591, EC 6.3.2.6). Catalysed by phosphoribosylaminoimidazole-succinocarboxamide synthase: CH92_07240.
(9) 1-(5'-Phosphoribosyl)-5-amino-4-(N-succinocarboxamide)-imidazole <=> 1-(5'-Phosphoribosyl)-5-amino-4-imidazolecarboxamide. 1-(5'-Phosphoribosyl)-5-amino-4-(N-succinocarboxamide)-imidazole <=> Fumarate + 1-(5'-Phosphoribosyl)-5-amino-4-imidazolecarboxamide (R04559, EC 4.3.2.2). Catalysed by adenylosuccinate lyase: CH92_09160.
(10) 1-(5'-Phosphoribosyl)-5-amino-4-imidazolecarboxamide => 1-(5'-Phosphoribosyl)-5-formamido-4-imidazolecarboxamide. 10-Formyltetrahydrofolate + 1-(5'-Phosphoribosyl)-5-amino-4-imidazolecarboxamide <=> Tetrahydrofolate + 1-(5'-Phosphoribosyl)-5-formamido-4-imidazolecarboxamide (R04560, EC 2.1.2.3). Catalysed by phosphoribosylaminoimidazolecarboxamide formyltransferase / IMP cyclohydrolase: purH (CH92_16795).
(11) 1-(5'-Phosphoribosyl)-5-formamido-4-imidazolecarboxamide <=> IMP. IMP + H2O <=> 1-(5'-Phosphoribosyl)-5-formamido-4-imidazolecarboxamide (R01127, EC 3.5.4.10). Catalysed by phosphoribosylaminoimidazolecarboxamide formyltransferase / IMP cyclohydrolase: purH.

## Adenine ribonucleotide degradation, AMP => Urate (module M00958, complete in this genome)
(1) AMP => IMP. Reaction R00181.
(2) IMP => Inosine. IMP + H2O <=> Inosine + Orthophosphate (R01126, EC 3.1.3.5, 3.1.3.-). Catalysed by 5'/3'-nucleotidase: CH92_15150; GMP/IMP 5'-nucleotidase: CH92_20585.
(3) From the substrate of step 1: AMP => Adenosine. AMP + H2O <=> Adenosine + Orthophosphate (R00183, EC 3.1.3.5). Catalysed by 5'/3'-nucleotidase: CH92_15150.
(4) Adenosine => Inosine. Adenosine + H2O <=> Inosine + Ammonia (R01560, EC 3.5.4.4). Catalysed by purine-nucleoside/S-methyl-5'-thioadenosine phosphorylase / adenosine deaminase: CH92_17865.
(5) Inosine <=> Hypoxanthine. Inosine + Orthophosphate <=> Hypoxanthine + alpha-D-Ribose 1-phosphate (R01863, EC 2.4.2.1). Catalysed by purine-nucleoside/S-methyl-5'-thioadenosine phosphorylase / adenosine deaminase: CH92_17865; purine/pyrimidine-nucleoside phosphorylase: CH92_08755.
(6) Hypoxanthine => Xanthine. Hypoxanthine + NAD+ + H2O <=> Xanthine + NADH + H+ (R01768, EC 1.17.1.4). Catalysed by xanthine dehydrogenase YagR molybdenum-binding subunit: CH92_03565; xanthine dehydrogenase YagS FAD-binding subunit: CH92_03560; xanthine dehydrogenase small subunit: CH92_16055; xanthine dehydrogenase large subunit: CH92_16060; xanthine dehydrogenase YagT iron-sulfur-binding subunit: CH92_03555.
(7) Xanthine => Urate. Xanthine + NAD+ + H2O <=> Urate + NADH + H+ (R02103, EC 1.17.1.4). Catalysed by xanthine dehydrogenase YagR molybdenum-binding subunit: CH92_03565; xanthine dehydrogenase YagS FAD-binding subunit: CH92_03560; xanthine dehydrogenase small subunit: CH92_16055; xanthine dehydrogenase large subunit: CH92_16060; xanthine dehydrogenase YagT iron-sulfur-binding subunit: CH92_03555.

## Guanine ribonucleotide biosynthesis, IMP => GDP,GTP (module M00050, complete in this genome)
(1) IMP => Xanthosine 5'-phosphate. IMP + NAD+ + H2O <=> Xanthosine 5'-phosphate + NADH + H+ (R01130, EC 1.1.1.205). Catalysed by IMP dehydrogenase: CH92_15300.
(2) Xanthosine 5'-phosphate => GMP. ATP + Xanthosine 5'-phosphate + Ammonia <=> AMP + Diphosphate + GMP (R01230, EC 6.3.5.2). Catalysed by GMP synthase (glutamine-hydrolysing): guaA (CH92_15295). Alternatively: ATP + Xanthosine 5'-phosphate + L-Glutamine + H2O <=> AMP + Diphosphate + GMP + L-Glutamate (R01231, EC 6.3.5.2). Catalysed by GMP synthase (glutamine-hydrolysing): guaA.
(3) GMP <=> GDP. ATP + GMP <=> ADP + GDP (R00332, EC 2.7.4.8). Catalysed by guanylate kinase: CH92_02015.
(4) GDP <=> GTP. ATP + GDP <=> ADP + GTP (R00330, EC 2.7.4.6). Catalysed by nucleoside-diphosphate kinase: CH92_15410.

## Adenine ribonucleotide biosynthesis, IMP => ADP,ATP (module M00049, complete in this genome)
(1) IMP => N6-(1,2-Dicarboxyethyl)-AMP. GTP + IMP + L-Aspartate <=> GDP + Orthophosphate + N6-(1,2-Dicarboxyethyl)-AMP (R01135, EC 6.3.4.4). Catalysed by adenylosuccinate synthase: CH92_18005.
(2) N6-(1,2-Dicarboxyethyl)-AMP => AMP. N6-(1,2-Dicarboxyethyl)-AMP <=> Fumarate + AMP (R01083, EC 4.3.2.2). Catalysed by adenylosuccinate lyase: CH92_09160.
(3) AMP <=> ADP. ATP + AMP <=> 2 ADP (R00127, EC 2.7.4.3). Catalysed by adenylate kinase: CH92_15100.
(4) ADP <=> ATP. ATP + NDP <=> ADP + Nucleoside triphosphate (R00331, EC 2.7.4.6). Catalysed by nucleoside-diphosphate kinase: CH92_15410.

## Guanine ribonucleotide degradation, GMP => Urate (module M00959, complete in this genome)
(1) GMP => Guanosine. GMP + H2O <=> Guanosine + Orthophosphate (R01227, EC 3.1.3.5, 3.1.3.-). Catalysed by 5'/3'-nucleotidase: CH92_15150; GMP/IMP 5'-nucleotidase: CH92_20585.
(2) Guanosine <=> Guanine. Guanosine + Orthophosphate <=> Guanine + alpha-D-Ribose 1-phosphate (R02147, EC 2.4.2.1). Catalysed by purine-nucleoside/S-methyl-5'-thioadenosine phosphorylase / adenosine deaminase: CH92_17865; purine/pyrimidine-nucleoside phosphorylase: CH92_08755.
(3) Guanine => Xanthine. Guanine + H2O <=> Xanthine + Ammonia (R01676, EC 3.5.4.3). Catalysed by guanine deaminase: CH92_16075.
(4) Xanthine => Urate. Reaction R02103 (CH92_03565, CH92_03560, CH92_16055, CH92_16060, CH92_03555), as in step 7 of module M00958.

## Deoxyribonucleotide biosynthesis, ADP/GDP/CDP/UDP => dATP/dGTP/dCTP/dUTP (module M00053, partly present)
(1) ADP => dADP. dADP + Thioredoxin disulfide + H2O <=> Thioredoxin + ADP (R02017, EC 1.17.4.1). Catalysed by ribonucleoside-diphosphate reductase beta chain: CH92_14600.
(2) dADP <=> dATP. ATP + dADP <=> ADP + dATP (R01137, EC 2.7.4.6). Catalysed by nucleoside-diphosphate kinase: CH92_15410.
(3) New starting compound: GDP => dGDP. dGDP + Thioredoxin disulfide + H2O <=> GDP + Thioredoxin (R02019, EC 1.17.4.1). Catalysed by ribonucleoside-diphosphate reductase beta chain: CH92_14600.
(4) dGDP <=> dGTP. ATP + dGDP <=> ADP + dGTP (R01857, EC 2.7.4.6). Catalysed by nucleoside-diphosphate kinase: CH92_15410.
(5) New starting compound: CDP => dCDP. dCDP + Thioredoxin disulfide + H2O <=> Thioredoxin + CDP (R02024, EC 1.17.4.1). Catalysed by ribonucleoside-diphosphate reductase beta chain: CH92_14600.
(6) dCDP => dCTP. ATP + dCDP <=> ADP + dCTP (R02326, EC 2.7.4.6). Catalysed by nucleoside-diphosphate kinase: CH92_15410.
(7) New starting compound: UDP => dUDP. dUDP + Thioredoxin disulfide + H2O <=> Thioredoxin + UDP (R02018, EC 1.17.4.1). Catalysed by ribonucleoside-diphosphate reductase beta chain: CH92_14600.
(8) dUDP => dUTP. ATP + dUDP <=> ADP + dUTP (R02331, EC 2.7.4.6). Catalysed by nucleoside-diphosphate kinase: CH92_15410.

## Purine degradation, xanthine => urea (module M00546, partly present)
(1) Xanthine => Urate. Reaction R02103 (CH92_03565, CH92_03560, CH92_16055, CH92_16060, CH92_03555), as in step 7 of module M00958.
(2) Urate => 5-Hydroxyisourate. Reaction R02106 or R09514.
(3) 5-Hydroxyisourate => 5-Hydroxy-2-oxo-4-ureido-2,5-dihydro-1H-imidazole-5-carboxylate. Reaction R06601.
(4) 5-Hydroxy-2-oxo-4-ureido-2,5-dihydro-1H-imidazole-5-carboxylate => (S)-Allantoin. 5-Hydroxy-2-oxo-4-ureido-2,5-dihydro-1H-imidazole-5-carboxylate <=> (S)-Allantoin + CO2 (R06604, EC 4.1.1.97). Catalysed by 2-oxo-4-hydroxy-4-carboxy-5-ureidoimidazoline decarboxylase: CH92_16120.
(5) (S)-Allantoin <=> Allantoate. (S)-Allantoin + H2O <=> Allantoate (R02425, EC 3.5.2.5). Catalysed by allantoinase: CH92_16115.
(6) Allantoate <=> Urea. Allantoate + H2O <=> (S)-Ureidoglycolate + Urea (R02422, EC 3.5.3.4). Catalysed by allantoicase: CH92_16125.

## Further reactions
- D-Ribose 5-phosphate => 5-Phospho-alpha-D-ribose 1-diphosphate. ATP + D-Ribose 5-phosphate <=> AMP + 5-Phospho-alpha-D-ribose 1-diphosphate (R01049, EC 2.7.6.1). Catalysed by ribose-phosphate pyrophosphokinase: CH92_16470.
- 1-(5'-Phosphoribosyl)-5-amino-4-imidazolecarboxamide <=> 5-Amino-4-imidazolecarboxyamide. 1-(5'-Phosphoribosyl)-5-amino-4-imidazolecarboxamide + Diphosphate <=> 5-Amino-4-imidazolecarboxyamide + 5-Phospho-alpha-D-ribose 1-diphosphate (R04378, EC 2.4.2.7). Catalysed by adenine phosphoribosyltransferase: CH92_08565.
- AMP => Adenine. AMP + H2O <=> Adenine + D-Ribose 5-phosphate (R00182, EC 3.2.2.4). Catalysed by AMP nucleosidase: CH92_18620; pyrimidine/purine-5'-nucleotide nucleosidase: CH92_00660.
- Adenine => Hypoxanthine. Adenine + H2O <=> Hypoxanthine + Ammonia (R01244, EC 3.5.4.2). Catalysed by adenine deaminase: CH92_17685.
- Hypoxanthine => IMP. IMP + Diphosphate <=> Hypoxanthine + 5-Phospho-alpha-D-ribose 1-diphosphate (R01132, EC 2.4.2.8). Catalysed by hypoxanthine phosphoribosyltransferase: CH92_16395.
- dAMP <=> dADP. ATP + dAMP <=> ADP + dADP (R01547, EC 2.7.4.3). Catalysed by adenylate kinase: CH92_15100.
- dAMP <=> Deoxyadenosine. dAMP + H2O <=> Deoxyadenosine + Orthophosphate (R02088, EC 3.1.3.5). Catalysed by 5'/3'-nucleotidase: CH92_15150.
- AMP <=> Adenine. AMP + Diphosphate <=> Adenine + 5-Phospho-alpha-D-ribose 1-diphosphate (R00190, EC 2.4.2.7). Catalysed by adenine phosphoribosyltransferase: CH92_08565.
- Adenosine <=> Adenine. Adenosine + Orthophosphate <=> Adenine + alpha-D-Ribose 1-phosphate (R01561, EC 2.4.2.1). Catalysed by purine-nucleoside/S-methyl-5'-thioadenosine phosphorylase / adenosine deaminase: CH92_17865; purine/pyrimidine-nucleoside phosphorylase: CH92_08755.
- Xanthine => Xanthosine 5'-phosphate. Xanthosine 5'-phosphate + Diphosphate <=> Xanthine + 5-Phospho-alpha-D-ribose 1-diphosphate (R02142, EC 2.4.2.22, 2.4.2.8). Catalysed by hypoxanthine phosphoribosyltransferase: CH92_16395; xanthine phosphoribosyltransferase: CH92_02145.
- Xanthosine 5'-phosphate => Xanthosine. Xanthosine 5'-phosphate + H2O <=> Xanthosine + Orthophosphate (R02719, EC 3.1.3.5). Catalysed by 5'/3'-nucleotidase: CH92_15150.
- Xanthosine <=> Xanthine. Xanthosine + Orthophosphate <=> Xanthine + alpha-D-Ribose 1-phosphate (R02297, EC 2.4.2.1). Catalysed by purine/pyrimidine-nucleoside phosphorylase: CH92_08755.
- (S)-Allantoin <=> (R)(-)-Allantoin (R03925, EC 5.1.99.3). Catalysed by allantoin racemase: CH92_09555.
- (S)-Ureidoglycolate <=> Urea + Glyoxylate. (S)-Ureidoglycolate <=> Glyoxylate + Urea (R00776, EC 4.3.2.3). Catalysed by ureidoglycolate lyase: CH92_16130.
- Urea => HCO3- + Ammonia. Urea + 2 H2O <=> HCO3- + 2 Ammonia (R13420, EC 3.5.1.5). Catalysed by urease subunit alpha: ureC (CH92_18550); urease subunit beta: ureB (CH92_18545); urease subunit gamma: ureA (CH92_18535).
- P1,P4-Bis(5'-adenosyl)tetraphosphate => ADP. P1,P4-Bis(5'-adenosyl)tetraphosphate + H2O <=> 2 ADP (R00125, EC 3.6.1.41). Catalysed by bis(5'-nucleosyl)-tetraphosphatase (symmetrical): CH92_02775.
- ATP => AMP. ATP + H2O <=> AMP + Diphosphate (R00087, EC 3.6.1.9). Catalysed by nucleoside triphosphate diphosphatase: CH92_14540.
- ATP => 3',5'-Cyclic AMP. ATP <=> 3',5'-Cyclic AMP + Diphosphate (R00089, EC 4.6.1.1). Catalysed by adenylate cyclase: CH92_12530; adenylate cyclase, class 1: CH92_02285.
- 3',5'-Cyclic AMP => AMP. 3',5'-Cyclic AMP + H2O <=> AMP (R00191, EC 3.1.4.53). Catalysed by 3',5'-cyclic-AMP phosphodiesterase: CH92_18935.
- Guanine => GMP. GMP + Diphosphate <=> Guanine + 5-Phospho-alpha-D-ribose 1-diphosphate (R01229, EC 2.4.2.22, 2.4.2.8). Catalysed by hypoxanthine phosphoribosyltransferase: CH92_16395; xanthine phosphoribosyltransferase: CH92_02145.
- GDP => GMP. GDP + H2O <=> GMP + Orthophosphate (R00328, EC 3.6.1.6). Catalysed by soluble calcium-activated nucleotidase 1: CH92_09400.
- dGMP <=> Deoxyguanosine. dGMP + H2O <=> Deoxyguanosine + Orthophosphate (R01968, EC 3.1.3.5). Catalysed by 5'/3'-nucleotidase: CH92_15150.
- dGMP <=> dGDP. ATP + dGMP <=> ADP + dGDP (R02090, EC 2.7.4.8). Catalysed by guanylate kinase: CH92_02015.
- N6-Succino-2-amino-2'-deoxyadenylate => dZMP. N6-Succino-2-amino-2'-deoxyadenylate <=> dZMP + Fumarate (R12851, EC 4.3.2.2). Catalysed by adenylosuccinate lyase: CH92_09160.
- dZMP => dZDP. dZMP + ATP <=> dZDP + ADP (R12852, EC 2.7.4.8). Catalysed by guanylate kinase: CH92_02015.
- dZDP => dZTP. dZDP + ATP <=> dZTP + ADP (R12853, EC 2.7.4.6). Catalysed by nucleoside-diphosphate kinase: CH92_15410.
- dGTP => Deoxyguanosine. dGTP + H2O <=> Deoxyguanosine + Triphosphate (R01856, EC 3.1.5.1). Catalysed by dGTPase: CH92_06600.
- GTP => GMP. GTP + H2O <=> GMP + Diphosphate (R00426, EC 3.6.1.9). Catalysed by nucleoside triphosphate diphosphatase: CH92_14540.
- GTP => Guanosine 3'-diphosphate 5'-triphosphate. ATP + GTP <=> AMP + Guanosine 3'-diphosphate 5'-triphosphate (R00429, EC 2.7.6.5). Catalysed by GTP pyrophosphokinase: relA (CH92_14545); GTP diphosphokinase / guanosine-3',5'-bis(diphosphate) 3'-diphosphatase: CH92_02005.
- Guanosine 3'-diphosphate 5'-triphosphate <=> Guanosine 3',5'-bis(diphosphate). Guanosine 3'-diphosphate 5'-triphosphate + H2O <=> Guanosine 3',5'-bis(diphosphate) + Orthophosphate (R03409, EC 3.6.1.11, 3.6.1.40). Catalysed by exopolyphosphatase / guanosine-5'-triphosphate,3'-diphosphate pyrophosphatase: CH92_02425.
- Guanosine 3',5'-bis(diphosphate) <=> GDP. Guanosine 3',5'-bis(diphosphate) + H2O <=> GDP + Diphosphate (R00336, EC 3.1.7.2). Catalysed by GTP diphosphokinase / guanosine-3',5'-bis(diphosphate) 3'-diphosphatase: CH92_02005.
- GTP => 3',5'-Cyclic GMP. GTP <=> 3',5'-Cyclic GMP + Diphosphate (R00434, EC 4.6.1.1). Catalysed by adenylate cyclase: CH92_12530; adenylate cyclase, class 1: CH92_02285.
- IDP <=> ITP. ATP + IDP <=> ADP + ITP (R00722, EC 2.7.4.6). Catalysed by nucleoside-diphosphate kinase: CH92_15410.
- ITP => IMP. ITP + H2O <=> IMP + Diphosphate (R00720, EC 3.6.1.66, 3.6.1.8). Catalysed by nucleoside triphosphate diphosphatase: CH92_14540.
- IDP => IMP. IDP + H2O <=> IMP + Orthophosphate (R00961, EC 3.6.1.6). Catalysed by soluble calcium-activated nucleotidase 1: CH92_09400.
- ADP-ribose => D-Ribose 5-phosphate. ADP-ribose + H2O <=> AMP + D-Ribose 5-phosphate (R01054, EC 3.6.1.13, 3.6.1.-). Catalysed by ADP-ribose diphosphatase: nudF (CH92_18945); ADP compounds hydrolase: CH92_20580.
- alpha-D-Ribose 1-phosphate <=> D-Ribose 5-phosphate (R01057, EC 5.4.2.2). Catalysed by phosphoglucomutase: CH92_10435; phosphomannomutase / phosphoglucomutase: CH92_02055.
- dIDP <=> dITP. ATP + dIDP <=> ADP + dITP (R03530, EC 2.7.4.6). Catalysed by nucleoside-diphosphate kinase: CH92_15410.
- 3'-AMP => Adenosine. 3'-AMP + H2O <=> Adenosine + Orthophosphate (R01562, EC 3.1.3.6). Catalysed by 5'/3'-nucleotidase: CH92_15150.
- Guanosine 3'-phosphate => Guanosine. Guanosine 3'-phosphate + H2O <=> Guanosine + Orthophosphate (R02148, EC 3.1.3.6). Catalysed by 5'/3'-nucleotidase: CH92_15150.
- Sulfate => Adenylyl sulfate. ATP + Sulfate <=> Diphosphate + Adenylyl sulfate (R00529, EC 2.7.7.4). Catalysed by bifunctional enzyme CysN/CysC: CH92_17045; sulfate adenylyltransferase subunit 2: CH92_17050.
- Adenylyl sulfate => 3'-Phosphoadenylyl sulfate. ATP + Adenylyl sulfate <=> ADP + 3'-Phosphoadenylyl sulfate (R00509, EC 2.7.1.25). Catalysed by adenylylsulfate kinase: CH92_21690; bifunctional enzyme CysN/CysC: CH92_17045.

## Modules complete in this genome
- De novo purine biosynthesis, PRPP + glutamine => IMP (M00048)
- Adenine ribonucleotide biosynthesis, IMP => ADP,ATP (M00049)
- Guanine ribonucleotide biosynthesis, IMP => GDP,GTP (M00050)
- PRPP biosynthesis, ribose-5P => PRPP (M00005)
- Guanine ribonucleotide degradation, GMP => Urate (M00959)
- Adenine ribonucleotide degradation, AMP => Urate (M00958)
